One subsystem of filtered-Reactions.tbl (DriesClose/Validation-PaRMMoSaHN), a genome-scale metabolic model of an organism or community that the file does not name: 11 reactions and 3 genes.

- 2 Acetyl-CoA <-> CoA + Acetoacetyl-CoA in the cytosol. Acetyl-CoA:acetyl-CoA C-acetyltransferase (EC 2.3.1.16, 2.3.1.9), encoded by MAHDIM_08525 or MAHDIM_10125. KEGG R00238; MetaNetX MNXR95194.
- H+ + NADPH + Acetoacetyl-CoA -> NADP + (R)-3-Hydroxybutanoyl-CoA in the cytosol. (R)-3-Hydroxybutanoyl-CoA:NADP+ oxidoreductase (EC 1.1.1.36), encoded by MAHDIM_04620. KEGG R01977; MetaNetX MNXR107256.
- 2 H+ + NADPH + Acetoacetyl-CoA -> NADP + 3-Hydroxybutanoyl-CoA in the cytosol. (S)-3-Hydroxybutanoyl-CoA:NADP+ oxidoreductase (EC 1.1.1.36), encoded by MAHDIM_04620. KEGG R05576; MetaNetX MNXR109694.
- NAD + M_3_Hydroxybutyryl_CoA <-> 2 H+ + NADH + Acetoacetyl-CoA in the cytosol. 3_Hydroxybutyryl_CoA_reductase (EC 1.1.1.36), encoded by MAHDIM_04620.
- Acetyl-CoA + Butyryl-CoA <-> CoA + 3-Oxohexanoyl-CoA in the cytosol. butanoyl-CoA:acetyl-CoA C-butanoyltransferase (EC 2.3.1.9, 2.3.1.16), encoded by MAHDIM_08525 or MAHDIM_10125. KEGG R01177; MetaNetX MNXR95196.
- H+ + NADPH + 3-Oxohexanoyl-CoA <-> NADP + (R)-Hydroxyhexanoyl-CoA in the cytosol. (3R)-3-Hydroxyacyl-CoA:NADP+ oxidoreductase (EC 1.1.1.36), encoded by MAHDIM_04620.
- NADP + (R)-3-Hydroxyacyl-CoA <-> H+ + NADPH + 3-Oxoacyl-CoA in the cytosol. (3R)-3-Hydroxyacyl-CoA:NADP+ oxidoreductase (EC 1.1.1.36), encoded by MAHDIM_04620. KEGG R01779; MetaNetX MNXR107165.
- H+ + NADPH + 3-Oxodecanoyl-CoA <-> NADP + (R)-Hydroxydecanoyl-CoA in the cytosol. (3R)-3-Hydroxyacyl-CoA:NADP+ oxidoreductase (EC 1.1.1.36), encoded by MAHDIM_04620.
- H+ + NADPH + 3-Oxododecanoyl-CoA <-> NADP + (R)-3-Hydroxydodecanoyl-CoA in the cytosol. (R)-Hydroxyacyl-CoA:NADP oxidoreductase (EC 1.1.1.36), encoded by MAHDIM_04620.
- H+ + NADPH + 3-Oxotetradecanoyl-CoA <-> NADP + (R)-3-hydroxytetradecanoyl-coa in the cytosol. (3R)-3-Hydroxyacyl-CoA:NADP+ oxidoreductase (EC 1.1.1.36), encoded by MAHDIM_04620.
- H+ + NADPH + 3-Oxooctanoyl-CoA <-> NADP + (R)-Hydroxyoctanoyl-CoA in the cytosol. (3R)-3-Hydroxyacyl-CoA:NADP+ oxidoreductase (EC 1.1.1.36), encoded by MAHDIM_04620.

Genes: MAHDIM_08525, MAHDIM_10125, MAHDIM_04620

Subsystem: (R)- and (S)-3-hydroxybutanoate biosynthesis (engineered)